Cardiolipin Biosynthesis CL(i-12:0/a-13:0/a-13:0/i-16:0)[rac] (SMP0356532)

Organism: Homo sapiens
Category: Metabolite Pathway / Metabolic

Description
Cardiolipin (CL) is an important component of the inner mitochondrial membrane where it constitutes about 20% of the total lipid composition. It is essential for the optimal function of numerous enzymes that are involved in mitochondrial energy metabolism (Wikipedia). Cardiolipin biosynthesis occurs mainly in the mitochondria, but there also exists an alternative synthesis route for CDP-diacylglycerol that takes place in the endoplasmic reticulum. This second route may supplement this pathway. All membrane-localized enzymes are coloured dark green in the image. First, dihydroxyacetone phosphate (or glycerone phosphate) from glycolysis is used by the cytosolic enzyme glycerol-3-phosphate dehydrogenase [NAD(+)] to synthesize sn-glycerol 3-phosphate. Second, the mitochondrial outer membrane enzyme glycerol-3-phosphate acyltransferase esterifies an acyl-group to the sn-1 position of sn-glycerol 3-phosphate to form 1-acyl-sn-glycerol 3-phosphate (lysophosphatidic acid or LPA). Third, the enzyme 1-acyl-sn-glycerol-3-phosphate acyltransferase converts LPA into phosphatidic acid (PA or 1,2-diacyl-sn-glycerol 3-phosphate) by esterifying an acyl-group to the sn-2 position of the glycerol backbone. PA is then transferred to the inner mitochondrial membrane to continue cardiolipin synthesis. Fourth, magnesium-dependent phosphatidate cytidylyltransferase catalyzes the conversion of PA into CDP-diacylglycerol. Fifth, CDP-diacylglycerol--glycerol-3-phosphate 3-phosphatidyltransferase synthesizes phosphatidylglycerophosphate (PGP). Sixth, phosphatidylglycerophosphatase and protein-tyrosine phosphatase dephosphorylates PGP to form phosphatidylglycerol (PG). Last, cardiolipin synthase catalyzes the synthesis of cardiolipin by transferring a phosphatidyl group from a second CDP-diacylglycerol to PG. It requires a divalent metal cation cofactor.

Reactions among these elements
1. Dihydroxyacetone phosphate + NADH => Glycerol 3-phosphate + NAD; catalyst: Glycerol-3-phosphate dehydrogenase [NAD(+)], cytoplasmic (GPD1)
2. Isododecanoyl-CoA + Glycerol 3-phosphate => Coenzyme A + LysoPA(i-12:0/0:0); catalyst: Glycerol-3-phosphate acyltransferase (GPAM)
3. LysoPA(i-12:0/0:0) + Anteisotridecanoyl-CoA => PA(i-12:0/a-13:0) + Coenzyme A; catalyst: 1-Acyl-sn-glycerol-3-phosphate acyltransferase epsilon (AGPAT5)
4. Cytidine triphosphate + PA(i-12:0/a-13:0) => Pyrophosphate + CDP-DG(i-12:0/a-13:0); catalyst: Phosphatidate cytidylyltransferase 2 (CDS2)
5. CDP-DG(i-12:0/a-13:0) + Glycerol 3-phosphate => PGP(i-12:0/a-13:0) + Cytidine monophosphate; catalyst: CDP-diacylglycerol--glycerol-3-phosphate 3-phosphatidyltransferase, mitochondrial (PGS1)

Proteins
Glycerol-3-phosphate dehydrogenase [NAD(+)], cytoplasmic (GPD1, P21695); 1-Acyl-sn-glycerol-3-phosphate acyltransferase epsilon (AGPAT5, Q9NUQ2); Phosphatidate cytidylyltransferase 2 (CDS2, O95674); CDP-diacylglycerol--glycerol-3-phosphate 3-phosphatidyltransferase, mitochondrial (PGS1, Q32NB8); Phosphatidylglycerophosphatase and protein-tyrosine phosphatase 1 (PTPMT1, Q8WUK0); Cardiolipin synthase (CRLS1, Q9UJA2); Glycerol-3-phosphate acyltransferase

Genes in the diagram
GPAM

Metabolites
Anteisotridecanoyl-CoA; CDP-DG(a-13:0/i-16:0); CDP-DG(i-12:0/a-13:0); Coenzyme A; Cytidine monophosphate; Cytidine triphosphate; Dihydroxyacetone phosphate; Glycerol 3-phosphate; Hydrogen Ion; Isododecanoyl-CoA; LysoPA(i-12:0/0:0); NAD; NADH; PA(i-12:0/a-13:0); PG(16:0/16:0); PGP(i-12:0/a-13:0); Phosphate; Pyrophosphate; Water

References
PMID 16678169, PMID 21173190, PMID 22409430, PMID 16460752, PMID 24549054, PMID 7772607, PMID 14702039, PMID 17974005